One subsystem of BPE_RA11 (Devlin-Moyer/macaw), a genome-scale metabolic model of an organism or community that the file does not name: 3 reactions and 3 genes.

reaction | equation | compartment | EC | gene rule | PMID
1-deoxy-D-xylulose 5-phosphate synthase;1-deoxyxylulose-5-phosphate synthase;1-deoxy-D-xylulose-5-phosphate synthase | D-glyceraldehyde 3-phosphate + H+ + pyruvate => CO2 + 1-deoxy-D-xylulose 5-phosphate | system | 2.2.1.7 | BP2798 | -
1-deoxy-D-xylulose 5-phosphate:thiol sulfurtransferase;thiazole synthase | 2-iminoacetate + 1-deoxy-D-xylulose 5-phosphate + C-terminal Gly-NH-CH(2)-C(O)SH residue => 2-[(2R,5Z)-2-carboxy-4-methylthiazol-5(2H)-ylidene]ethyl phosphate + C-terminal Gly-Gly residue + 2 H2O | system | 2.8.1.10 | BP3597 | 14567704
cysteine desulfurase;L-cysteine:[protein cysteine] sulfurtransferase | L-cysteine + -Cys- => L-alanine + C15812 | system | 2.8.1.7 | BP1799 | -

Genes: BP2798, BP1799, BP3597

Subsystem: thiazole biosynthesis II (aerobic bacteria)